One subsystem of AGORA2 Bacteroides vulgatus dnLKV7, a genome-scale metabolic model of Bacteroides vulgatus dnLKV7, version 2.01: 11 reactions and 15 genes.

1. N-acetylglutamate synthase, EC 2.3.1.1
   Acetyl-CoA + L-glutamate -> N-acetyl-L-glutamate(2-) + Coenzyme A + proton  (cytosol)
   Genes: 1235786.3.3677.peg
   MetaNetX MNXR30582

2. Acetylornithine deacetylase, reversible, EC 3.5.1.14, 3.5.1.16
   N(2)-acetyl-L-ornithine + Water <-> Acetate + Ornithine  (cytosol)
   Genes: 1235786.3.3674.peg
   MetaNetX MNXR30607

3. L Citrulline N5 carbamoyldihydrolase
   L-citrulline + Water + 2 proton <-> Carbon dioxide + Ammonium + Ornithine  (cytosol)
   Genes: WP_016270252.1 or C800_RS17105 or WP_005851448.1 or WP_005844311.1 or C800_RS11320
   MetaNetX MNXR93673

4. Glycine Amidinotransferase, Cytosolic, EC 2.1.4.1
   L-arginine + Glycine <-> guanidinoacetic acid + Ornithine  (cytosol)
   Genes: WP_016271222.1 or C800_RS05395
   MetaNetX MNXR100312

5. ornithine carbamoyltransferase, EC 2.1.3.3
   Carbamoyl phosphate + Ornithine <-> L-citrulline + proton + hydrogenphosphate  (cytosol)
   Genes: 1235786.3.4068_22.peg
   MetaNetX MNXR51003

6. Ornithine Decarboxylase, EC 4.1.1.17
   proton + Ornithine -> Carbon dioxide + Putrescine  (cytosol)
   Genes: C800_RS12005 or WP_005841215.1
   Rhea 22967; KEGG R00670; MetaNetX MNXR102209

7. Spermidine Synthase, EC 2.5.1.16
   S-Adenosylmethioninamine + Putrescine -> 5-Methylthioadenosine + proton + Spermidine  (cytosol)
   KEGG R01920; MetaNetX MNXR95860

8. N-acetyl-g-glutamyl-phosphate reductase, EC 1.2.1.38
   2-acetamido-5-oxopentanoate + Nicotinamide adenine dinucleotide phosphate + hydrogenphosphate <-> N-acetyl-L-gamma-glutamyl phosphate(3-) + proton + Nicotinamide adenine dinucleotide phosphate - reduced  (cytosol)
   Genes: 1235786.3.2620_5.peg
   MetaNetX MNXR571

9. Arginase, EC 3.5.3.1
   L-arginine + Water -> Ornithine + Urea  (cytosol)
   Genes: WP_004295276.1
   Rhea 20572; KEGG R00551; MetaNetX MNXR95945

10. L-Glutamate 5-Semialdehyde Dehydratase (Spontaneous)
   L-Glutamate 5-semialdehyde -> 1-Pyrroline-5-carboxylate + Water + proton  (cytosol)
   Rhea 28237; KEGG R03314; MetaNetX MNXR99897

11. 2-Oxoglutaramate Amidohydrolase, EC 3.5.1.111, 3.5.1.3
   2-oxoglutaramate + Water -> 2-Oxoglutarate + Ammonium  (cytosol)
   Genes: C800_RS09545
   KEGG R00269; MetaNetX MNXR105306

Genes: 1235786.3.3677.peg, 1235786.3.3674.peg, 1235786.3.2620_5.peg, WP_004295276.1, WP_016270252.1, C800_RS17105, WP_005851448.1, WP_005844311.1, C800_RS11320, WP_016271222.1, C800_RS05395, 1235786.3.4068_22.peg, C800_RS12005, WP_005841215.1, C800_RS09545

Subsystem: Urea cycle